DS_GAPFILLED (AmDeep/Metabolic-Modelling-Project): Pentose phosphate pathway
Organism: an organism or community that the file does not name
17 reactions.
The model file names no subsystems; reactions are grouped by the subsystem or pathway that their identifiers have in BiGG, VMH, KEGG or MetaCyc, so a group may be only a fragment of its pathway.

1. ATP:D-ribose-5-phosphate diphosphotransferase, EC 2.7.6.1
   ATP + ribose-5-phosphate → AMP + H+ + PRPP  (cytosol)

2. D-ribose-5-phosphate aldose-ketose-isomerase, EC 5.3.1.6
   ribose-5-phosphate ⇌ D-Ribulose5-phosphate  (cytosol)

3. D-ribose-5-phosphate aldose-ketose-isomerase_n0, EC 5.3.1.6
   ribose-5-phosphate ⇌ D-Ribulose5-phosphate  (n0)

4. 6-Phospho-D-gluconate:NADP+ 2-oxidoreductase (decarboxylating), EC 1.1.1.351, 1.1.1.44
   NADP + 6-Phospho-D-gluconate → NADPH + CO2 + D-Ribulose5-phosphate  (m0)

5. Sedoheptulose-7-phosphate:D-glyceraldehyde-3-phosphate glycolaldehyde transferase_d0, EC 2.2.1.1
   Glyceraldehyde3-phosphate + Sedoheptulose7-phosphate ⇌ ribose-5-phosphate + D-Xylulose5-phosphate  (d0)

6. ATP:D-ribose-5-phosphate diphosphotransferase_d0, EC 2.7.6.1
   ATP + ribose-5-phosphate → AMP + H+ + PRPP  (d0)

7. D-ribose-5-phosphate aldose-ketose-isomerase_d0, EC 5.3.1.6
   ribose-5-phosphate ⇌ D-Ribulose5-phosphate  (d0)

8. D-Ribulose-5-phosphate 3-epimerase, EC 5.1.3.1
   D-Ribulose5-phosphate ⇌ D-Xylulose5-phosphate  (d0)

9. beta-D-Fructose 6-phosphate:D-glyceraldehyde-3-phosphate glycolaldehyde transferase_d0, EC 2.2.1.1
   Glyceraldehyde3-phosphate + 6-O-phosphonato-beta-D-fructofuranose ⇌ D-Xylulose5-phosphate + D-Erythrose4-phosphate  (d0)

10. TRANSALDOL-RXN, EC 2.2.1.2
   Glyceraldehyde3-phosphate + Sedoheptulose7-phosphate ⇌ D-Erythrose4-phosphate + 6-O-phosphonato-beta-D-fructofuranose  (d0)

11. ATP:D-Gluconate 6-phosphotransferase, EC 2.7.1.12
   ATP + GLCN → ADP + H+ + 6-Phospho-D-gluconate  (cytosol)

12. 6-Phospho-D-gluconate:NADP+ 2-oxidoreductase (decarboxylating), EC 1.1.1.351, 1.1.1.44
   NADP + 6-Phospho-D-gluconate → NADPH + CO2 + D-Ribulose5-phosphate  (cytosol)

13. 6-Phospho-D-glucono-1,5-lactone lactonohydrolase, EC 3.1.1.31
   H2O + 6-phospho-D-glucono-1-5-lactone ⇌ H+ + 6-Phospho-D-gluconate  (cytosol)

14. beta-D-Glucose-6-phosphate:NADP+ 1-oxoreductase, EC 1.1.1.49
   NADP + beta-D-Glucose 6-phosphate ⇌ NADPH + H+ + 6-phospho-D-glucono-1-5-lactone  (cytosol)

15. beta-D-Glucose-6-phosphate:NADP+ 1-oxoreductase, EC 1.1.1.49
   NADP + beta-D-Glucose 6-phosphate ⇌ NADPH + H+ + 6-phospho-D-glucono-1-5-lactone  (d0)

16. 6-Phospho-D-glucono-1,5-lactone lactonohydrolase, EC 3.1.1.31
   H2O + 6-phospho-D-glucono-1-5-lactone ⇌ H+ + 6-Phospho-D-gluconate  (d0)

17. 6-Phospho-D-gluconate:NADP+ 2-oxidoreductase (decarboxylating), EC 1.1.1.351, 1.1.1.44
   NADP + 6-Phospho-D-gluconate → NADPH + CO2 + D-Ribulose5-phosphate  (d0)